A KEGG organism pathway
Organism: Yersinia hibernica LC20 (Prokaryotes > Bacteria > Enterobacteria > Yersinia)
Derived from the reference map by orthology, which does not show that the pathway is active here.

## Reactions
Acrylamide => Acrylic acid. Acrylic acid + Ammonia <=> Acrylamide + H2O (R05551, EC 3.5.1.4). Catalysed by amidase: LC20_04319.
2-Phenylacetamide => Phenylacetic acid. 2-Phenylacetamide + H2O <=> Phenylacetic acid + Ammonia (R02540, EC 3.5.1.4). Catalysed by amidase: LC20_04319.

## Compounds on the reference map, across all species
Fumarate; Acetoacetate; (S)-Lactate; Acrylic acid; Homogentisate; 2-Hydroxy-2,4-pentadienoate; Phenylacetaldehyde; Lactoyl-CoA; Propenoyl-CoA; 4-Maleylacetoacetate; 4-Fumarylacetoacetate; Acrylamide; Acrylonitrile; 2-Phenylacetamide; 3-Hydroxyphenylacetate; 2-Hydroxyphenylacetate; Styrene; Styrene-cis-2,3-dihydrodiol; 3-Vinylcatechol; Phenylacetic acid; 2-Hydroxy-6-oxoocta-2,4,7-trienoate; Phenylacetonitrile; (Z)-Phenylacetaldehyde oxime; (S)-2-Phenyloxirane

This pathway is Styrene degradation - Yersinia hibernica LC20.
KEGG pathway yel00643
Class: Metabolism > Xenobiotics biodegradation and metabolism

## Related pathways
Citrate cycle (TCA cycle); Phenylalanine metabolism; Benzoate degradation; Pyruvate metabolism; Propanoate metabolism
